One subsystem of filtered-Reactions.tbl (DriesClose/Validation-PaRMMoSaHN), a genome-scale metabolic model of an organism or community that the file does not name: 3 reactions and 2 genes.

reaction | equation | compartment | EC | gene rule | PMID
ATP:D-fructose 6-phosphotransferase | ATP + D-Fructose -> H+ + ADP + D-fructose-6-phosphate | cytosol | 2.7.1.4 | EABAIN_03525 or EABAIN_07665 | -
ATP:D-fructose 6-phosphotransferase | ATP + D-Fructose -> H+ + ADP + 6-O-phosphonato-beta-D-fructofuranose | cytosol | 2.7.1.4 | EABAIN_03525 or EABAIN_07665 | -
ATP:D-fructose 6-phosphotransferase | ATP + FRUCTOSE -> H+ + ADP + 6-O-phosphonato-beta-D-fructofuranose | cytosol | 2.7.1.4 | EABAIN_03525 or EABAIN_07665 | -

Genes: EABAIN_03525, EABAIN_07665

Subsystem: sucrose degradation I (sucrose phosphotransferase)